AGORA2 Streptococcus mitis SK1080: Fatty acid synthesis
Organism: Streptococcus mitis SK1080
84 reactions and 4 genes.

1. 3-oxoacyl-[acyl-carrier-protein] synthase (n-C10:0) (3OAS100), EC 2.3.1.41
   proton + Malonyl-[acyl-carrier protein] + Octanoyl-ACP (n-C8:0ACP) -> 3-Oxodecanoyl-[acyl-carrier protein] + acyl carrier protein + Carbon dioxide  (cytosol)
   Genes: HMPREF9957_RS08990 and HMPREF9957_RS08965

2. 3-oxoacyl-[acyl-carrier-protein] reductase (n-C10:0) (3OAR100), EC 1.1.1.100
   3-Oxodecanoyl-[acyl-carrier protein] + proton + Nicotinamide adenine dinucleotide phosphate - reduced <-> (R)-3-Hydroxydecanoyl-[acyl-carrier protein] + Nicotinamide adenine dinucleotide phosphate  (cytosol)
   Genes: HMPREF9957_RS08985

3. 10-methyl-undecanoyl-ACPmalonyl-[acyl-carrier-protein] C-acyltransferase (decarboxylating) (3OAS10M11), EC 2.3.1.41
   10-methyl-undecanoyl-ACP + proton + Malonyl-[acyl-carrier protein] -> 12-methyl-3-oxo-tridecanoyl-ACP + acyl carrier protein + Carbon dioxide  (cytosol)
   Genes: HMPREF9957_RS08990 and HMPREF9957_RS08965

4. 12-methyl-3-oxo-tridecanoyl-ACPNADP+ oxidoreductase (3OAR12M13), EC 1.1.1.100
   12-methyl-3-oxo-tridecanoyl-ACP + proton + Nicotinamide adenine dinucleotide phosphate - reduced <-> 12-methyl-3-hydroxy-tridecanoyl-ACP + Nicotinamide adenine dinucleotide phosphate  (cytosol)
   Genes: HMPREF9957_RS08985

5. 3-oxoacyl-[acyl-carrier-protein] synthase (n-C12:0) (3OAS120), EC 2.3.1.41
   Decanoyl-ACP (n-C10:0ACP) + proton + Malonyl-[acyl-carrier protein] -> 3-Oxododecanoyl-[acyl-carrier protein] + acyl carrier protein + Carbon dioxide  (cytosol)
   Genes: HMPREF9957_RS08965 and HMPREF9957_RS08990

6. 3-oxoacyl-[acyl-carrier-protein] reductase (n-C12:0) (3OAR120), EC 1.1.1.100
   3-Oxododecanoyl-[acyl-carrier protein] + proton + Nicotinamide adenine dinucleotide phosphate - reduced <-> (R)-3-Hydroxydodecanoyl-[acyl-carrier protein] + Nicotinamide adenine dinucleotide phosphate  (cytosol)
   Genes: HMPREF9957_RS08985

7. 12-methyl-tridecanoyl-ACPmalonyl-[acyl-carrier-protein] C-acyltransferase (decarboxylating) (3OAS12M13), EC 2.3.1.41
   12-methyl-tridecanoyl-ACP + proton + Malonyl-[acyl-carrier protein] -> 14-methyl-3-oxo-pentadecanoyl-ACP + acyl carrier protein + Carbon dioxide  (cytosol)
   Genes: HMPREF9957_RS08990 and HMPREF9957_RS08965

8. 14-methyl-3-oxo-pentadecanoyl-ACPNADP+ oxidoreductase (3OAR14M15), EC 1.1.1.100
   14-methyl-3-oxo-pentadecanoyl-ACP + proton + Nicotinamide adenine dinucleotide phosphate - reduced <-> 14-methyl-3-hydroxy-pentadecanoyl-ACP + Nicotinamide adenine dinucleotide phosphate  (cytosol)
   Genes: HMPREF9957_RS08985

9. 3-oxoacyl-[acyl-carrier-protein] synthase (n-C14:0) (3OAS140), EC 2.3.1.41
   Dodecanoyl-ACP (n-C12:0ACP) + proton + Malonyl-[acyl-carrier protein] -> 3-Oxotetradecanoyl-[acyl-carrier protein] + acyl carrier protein + Carbon dioxide  (cytosol)
   Genes: HMPREF9957_RS08965 and HMPREF9957_RS08990

10. 3-oxoacyl-[acyl-carrier-protein] reductase (n-C14:0) (3OAR140), EC 1.1.1.100
   3-Oxotetradecanoyl-[acyl-carrier protein] + proton + Nicotinamide adenine dinucleotide phosphate - reduced <-> (R)-3-Hydroxytetradecanoyl-[acyl-carrier protein] + Nicotinamide adenine dinucleotide phosphate  (cytosol)
   Genes: HMPREF9957_RS08985

11. 3-oxoacyl-[acyl-carrier-protein] synthase (n-C16:0) (3OAS160), EC 2.3.1.41
   proton + Malonyl-[acyl-carrier protein] + Myristoyl-ACP (n-C14:0ACP) -> 3-Oxohexadecanoyl-[acyl-carrier protein] + acyl carrier protein + Carbon dioxide  (cytosol)
   Genes: HMPREF9957_RS08965 and HMPREF9957_RS08990

12. 3-oxoacyl-[acyl-carrier-protein] reductase (n-C16:0) (3OAR160), EC 1.1.1.100
   3-Oxohexadecanoyl-[acyl-carrier protein] + proton + Nicotinamide adenine dinucleotide phosphate - reduced <-> R-3-hydroxypalmitoyl-[acyl-carrier protein] + Nicotinamide adenine dinucleotide phosphate  (cytosol)
   Genes: HMPREF9957_RS08985

13. 3-oxoacyl-[acyl-carrier-protein] synthase (n-C18:0) (3OAS180), EC 2.3.1.41
   proton + Malonyl-[acyl-carrier protein] + Palmitoyl-ACP (n-C16:0ACP) -> 3-Oxooctadecanoyl-[acyl-carrier protein] + acyl carrier protein + Carbon dioxide  (cytosol)
   Genes: HMPREF9957_RS08990 and HMPREF9957_RS08965

14. 3-oxoacyl-[acyl-carrier-protein] reductase (n-C18:0) (3OAR180), EC 1.1.1.100
   3-Oxooctadecanoyl-[acyl-carrier protein] + proton + Nicotinamide adenine dinucleotide phosphate - reduced <-> (R)-3-Hydroxyoctadecanoyl-[acyl-carrier protein] + Nicotinamide adenine dinucleotide phosphate  (cytosol)
   Genes: HMPREF9957_RS08985

15. 2-methylpropionyl-ACPmalonyl-[acyl-carrier-protein] C-acyltransferase (decarboxylating) (3OAS2M3), EC 2.3.1.41
   2-methylpropionyl-ACP,isobutyryl-ACP + proton + Malonyl-[acyl-carrier protein] -> 4-methyl-3-oxo-pentanoyl-ACP + acyl carrier protein + Carbon dioxide  (cytosol)
   Genes: HMPREF9957_RS08990 and HMPREF9957_RS08965

16. 4-methyl-3-oxo-pentanoyl-ACPNADP+ oxidoreductase (3OAR4M5), EC 1.1.1.100
   4-methyl-3-oxo-pentanoyl-ACP + proton + Nicotinamide adenine dinucleotide phosphate - reduced <-> 4-methyl-3-hydroxy-pentanoyl-ACP + Nicotinamide adenine dinucleotide phosphate  (cytosol)
   Genes: HMPREF9957_RS08985

17. 3-methylbutanoyl-ACPmalonyl-[acyl-carrier-protein] C-acyltransferase (decarboxylating) (3OAS3M4), EC 2.3.1.41
   3-methylbutanoyl-ACP,isovaleryl-ACP + proton + Malonyl-[acyl-carrier protein] -> 5-methyl-3-oxo-hexanoyl-ACP + acyl carrier protein + Carbon dioxide  (cytosol)
   Genes: HMPREF9957_RS08965 and HMPREF9957_RS08990

18. 5-methyl-3-oxo-hexanoyl-ACPNADP+ oxidoreductase (3OAR5M6), EC 1.1.1.100
   5-methyl-3-oxo-hexanoyl-ACP + proton + Nicotinamide adenine dinucleotide phosphate - reduced <-> 5-methyl-3-hydroxy-hexanoyl-ACP + Nicotinamide adenine dinucleotide phosphate  (cytosol)
   Genes: HMPREF9957_RS08985

19. 5-methyl-3-hydroxy-hexanoyl-ACP hydro-lyase (3HAD5M6), EC 4.2.1.59
   5-methyl-3-hydroxy-hexanoyl-ACP -> 5-methyl-trans-hex-2-enoyl-ACP + Water  (cytosol)

20. 5mthex2eACP[c][e]:nad[c]P+ oxidoreductase (A-specific) (EAR5M6), EC 1.3.1.10
   5-methyl-trans-hex-2-enoyl-ACP + proton + Nicotinamide adenine dinucleotide phosphate - reduced -> 5-methyl-hexanoyl-ACP + Nicotinamide adenine dinucleotide phosphate  (cytosol)

21. 5-methyl-hexanoyl-ACPmalonyl-[acyl-carrier-protein] C-acyltransferase (decarboxylating) (3OAS5M6), EC 2.3.1.41
   5-methyl-hexanoyl-ACP + proton + Malonyl-[acyl-carrier protein] -> 7-methyl-3-oxo-octanoyl-ACP + acyl carrier protein + Carbon dioxide  (cytosol)
   Genes: HMPREF9957_RS08990 and HMPREF9957_RS08965

22. 7-methyl-3-oxo-octanoyl-ACPNADP+ oxidoreductase (3OAR7M8), EC 1.1.1.100
   7-methyl-3-oxo-octanoyl-ACP + proton + Nicotinamide adenine dinucleotide phosphate - reduced <-> 7-methyl-3-hydroxy-octanoyl-ACP + Nicotinamide adenine dinucleotide phosphate  (cytosol)
   Genes: HMPREF9957_RS08985

23. 7-methyl-3-hydroxy-octanoyl-ACP hydro-lyase (3HAD7M8), EC 4.2.1.59
   7-methyl-3-hydroxy-octanoyl-ACP -> 7-methyl-trans-oct-2-enoyl-ACP + Water  (cytosol)

24. 7mtoct2eACP[c][e]:nad[c]P+ oxidoreductase (A-specific) (EAR7M8), EC 1.3.1.10
   7-methyl-trans-oct-2-enoyl-ACP + proton + Nicotinamide adenine dinucleotide phosphate - reduced -> 7-methyl-octanoyl-ACP + Nicotinamide adenine dinucleotide phosphate  (cytosol)

25. 7-methyl-octanoyl-ACPmalonyl-[acyl-carrier-protein] C-acyltransferase (decarboxylating) (3OAS7M8), EC 2.3.1.41
   7-methyl-octanoyl-ACP + proton + Malonyl-[acyl-carrier protein] -> 9-methyl-3-oxo-decanoyl-ACP + acyl carrier protein + Carbon dioxide  (cytosol)
   Genes: HMPREF9957_RS08990 and HMPREF9957_RS08965

26. 9-methyl-3-oxo-decanoyl-ACPNADP+ oxidoreductase (3OAR9M10), EC 1.1.1.100
   9-methyl-3-oxo-decanoyl-ACP + proton + Nicotinamide adenine dinucleotide phosphate - reduced <-> 9-methyl-3-hydroxy-decanoyl-ACP + Nicotinamide adenine dinucleotide phosphate  (cytosol)
   Genes: HMPREF9957_RS08985

27. 9-methyl-3-hydroxy-decanoyl-ACP hydro-lyase (3HAD9M10), EC 4.2.1.59
   9-methyl-3-hydroxy-decanoyl-ACP -> 9-methyl-trans-dec-2-enoyl-ACP + Water  (cytosol)

28. 9mtdec2eACP[c][e]:nad[c]P+ oxidoreductase (A-specific (EAR9M10), EC 1.3.1.10
   9-methyl-trans-dec-2-enoyl-ACP + proton + Nicotinamide adenine dinucleotide phosphate - reduced -> 9-methyl-decanoyl-ACP + Nicotinamide adenine dinucleotide phosphate  (cytosol)

29. 9-methyl-decanoyl-ACPmalonyl-[acyl-carrier-protein] C-acyltransferase (decarboxylating) (3OAS9M10), EC 2.3.1.41
   9-methyl-decanoyl-ACP + proton + Malonyl-[acyl-carrier protein] -> 11-methyl-3-oxo-dodecanoyl-ACP + acyl carrier protein + Carbon dioxide  (cytosol)
   Genes: HMPREF9957_RS08990 and HMPREF9957_RS08965

30. 11-methyl-3-oxo-dodecanoyl-ACPNADP+ oxidoreductase (3OAR11M12), EC 1.1.1.100
   11-methyl-3-oxo-dodecanoyl-ACP + proton + Nicotinamide adenine dinucleotide phosphate - reduced <-> 11-methyl-3-hydroxy-dodecanoyl-ACP + Nicotinamide adenine dinucleotide phosphate  (cytosol)
   Genes: HMPREF9957_RS08985

31. 11-methyl-3-hydroxy-dodecanoyl-ACP hydro-lyase (3HAD11M12), EC 4.2.1.59
   11-methyl-3-hydroxy-dodecanoyl-ACP -> 11-methyl-trans-dodec-2-enoyl-ACP + Water  (cytosol)

32. 11mtddec2eACP[c][e]:nad[c]P+ oxidoreductase (A-specific) (EAR11M12), EC 1.3.1.10
   11-methyl-trans-dodec-2-enoyl-ACP + proton + Nicotinamide adenine dinucleotide phosphate - reduced -> 11-methyl-dodecanoyl-ACP + Nicotinamide adenine dinucleotide phosphate  (cytosol)

33. 11-methyl-dodecanoyl-ACPmalonyl-[acyl-carrier-protein] C-acyltransferase (decarboxylating) (3OAS11M12), EC 2.3.1.41
   11-methyl-dodecanoyl-ACP + proton + Malonyl-[acyl-carrier protein] -> 13-methyl-3-oxo-tetra-decanoyl-ACP + acyl carrier protein + Carbon dioxide  (cytosol)
   Genes: HMPREF9957_RS08965 and HMPREF9957_RS08990

34. 13-methyl-3-oxo-tetra-decanoyl-ACPNADP+ oxidoreductase (3OAR13M14), EC 1.1.1.100
   13-methyl-3-oxo-tetra-decanoyl-ACP + proton + Nicotinamide adenine dinucleotide phosphate - reduced <-> 13-methyl-3-hydroxy-tetra-decanoyl-ACP + Nicotinamide adenine dinucleotide phosphate  (cytosol)
   Genes: HMPREF9957_RS08985

35. 13-methyl-3-hydroxy-tetra-decanoyl-ACP hydro-lyase (3HAD13M14), EC 4.2.1.59
   13-methyl-3-hydroxy-tetra-decanoyl-ACP -> 13-methyl-trans-tetra-dec-2-enoyl-ACP + Water  (cytosol)

36. 13mtmrs2eACP[c][e]:nad[c]P+ oxidoreductase (A-specific) (EAR13M14), EC 1.3.1.10
   13-methyl-trans-tetra-dec-2-enoyl-ACP + proton + Nicotinamide adenine dinucleotide phosphate - reduced -> 13-methyl-tetra-decanoyl-ACP + Nicotinamide adenine dinucleotide phosphate  (cytosol)

37. 13-methyl-tetra-decanoyl-ACPmalonyl-[acyl-carrier-protein] C-acyltransferase (decarboxylating) (3OAS13M14), EC 2.3.1.41
   13-methyl-tetra-decanoyl-ACP + proton + Malonyl-[acyl-carrier protein] -> 15-methyl-3-oxo-hexa-decanoyl-ACP + acyl carrier protein + Carbon dioxide  (cytosol)
   Genes: HMPREF9957_RS08965 and HMPREF9957_RS08990

38. 15-methyl-3-oxo-hexa-decanoyl-ACPNADP+ oxidoreductase (3OAR15M16), EC 1.1.1.100
   15-methyl-3-oxo-hexa-decanoyl-ACP + proton + Nicotinamide adenine dinucleotide phosphate - reduced <-> 15-methyl-3-hydroxy-hexa-decanoyl-ACP + Nicotinamide adenine dinucleotide phosphate  (cytosol)
   Genes: HMPREF9957_RS08985

39. 15-methyl-3-hydroxy-hexa-decanoyl-ACP hydro-lyase (3HAD15M16), EC 4.2.1.59
   15-methyl-3-hydroxy-hexa-decanoyl-ACP -> 15-methyl-trans-hexa-dec-2-enoyl-ACP + Water  (cytosol)

40. 15mtpalm2eACP[c][e]:nad[c]P+ oxidoreductase (A-specific) (EAR15M16), EC 1.3.1.10
   15-methyl-trans-hexa-dec-2-enoyl-ACP + proton + Nicotinamide adenine dinucleotide phosphate - reduced -> 15-methyl-hexa-decanoyl-ACP + Nicotinamide adenine dinucleotide phosphate  (cytosol)

41. 4-methyl-3-oxo-hexanoyl-ACPmalonyl-[acyl-carrier-protein] C-acyltransferase (decarboxylating) (3OAS4M3O6), EC 2.3.1.41
   2-methylbutanoyl-ACP,2-methylbutyryl-ACP + proton + Malonyl-[acyl-carrier protein] -> 4-methyl-3-oxo-hexanoyl-ACP + acyl carrier protein + Carbon dioxide  (cytosol)
   Genes: HMPREF9957_RS08990 and HMPREF9957_RS08965

42. 4-methyl-3-oxo-hexanoyl-ACPNADP+ oxidoreductase (3OAR4M6), EC 1.1.1.100
   4-methyl-3-oxo-hexanoyl-ACP + proton + Nicotinamide adenine dinucleotide phosphate - reduced <-> 4-methyl-3-hydroxy-hexanoyl-ACP + Nicotinamide adenine dinucleotide phosphate  (cytosol)
   Genes: HMPREF9957_RS08985

43. 4-methyl-3-hydroxy-hexanoyl-ACP hydro-lyase (3HAD4M6), EC 4.2.1.59
   4-methyl-3-hydroxy-hexanoyl-ACP -> 4-methyl-trans-hex-2-enoyl-ACP + Water  (cytosol)

44. 4mthex2eACP[c][e]:nad[c]P+ oxidoreductase (A-specific) (EAR4M6), EC 1.3.1.10
   4-methyl-trans-hex-2-enoyl-ACP + proton + Nicotinamide adenine dinucleotide phosphate - reduced -> 4-methyl-hexanoyl-ACP + Nicotinamide adenine dinucleotide phosphate  (cytosol)

45. 4-methyl-hexanoyl-ACPmalonyl-[acyl-carrier-protein] C-acyltransferase (decarboxylating) (3OAS4M6), EC 2.3.1.41
   4-methyl-hexanoyl-ACP + proton + Malonyl-[acyl-carrier protein] -> 6-methyl-3-oxo-octanoyl-ACP + acyl carrier protein + Carbon dioxide  (cytosol)
   Genes: HMPREF9957_RS08990 and HMPREF9957_RS08965

46. 6-methyl-3-oxo-octanoyl-ACPNADP+ oxidoreductase (3OAR6M8), EC 1.1.1.100
   6-methyl-3-oxo-octanoyl-ACP + proton + Nicotinamide adenine dinucleotide phosphate - reduced <-> 6-methyl-3-hydroxy-octanoyl-ACP + Nicotinamide adenine dinucleotide phosphate  (cytosol)
   Genes: HMPREF9957_RS08985

47. 6-methyl-3-hydroxy-octanoyl-ACP hydro-lyase (3HAD6M8), EC 4.2.1.59
   6-methyl-3-hydroxy-octanoyl-ACP -> 6-methyl-trans-oct-2-enoyl-ACP + Water  (cytosol)

48. 6mtoct2eACP[c][e]:nad[c]P+ oxidoreductase (A-specific) (EAR6M8), EC 1.3.1.10
   6-methyl-trans-oct-2-enoyl-ACP + proton + Nicotinamide adenine dinucleotide phosphate - reduced -> 6-methyl-octanoyl-ACP + Nicotinamide adenine dinucleotide phosphate  (cytosol)

49. 6-methyl-octanoyl-ACPmalonyl-[acyl-carrier-protein] C-acyltransferase (decarboxylating) (3OAS6M8), EC 2.3.1.41
   6-methyl-octanoyl-ACP + proton + Malonyl-[acyl-carrier protein] -> 8-methyl-3-oxo-decanoyl-ACP + acyl carrier protein + Carbon dioxide  (cytosol)
   Genes: HMPREF9957_RS08990 and HMPREF9957_RS08965

50. 8-methyl-3-oxo-decanoyl-ACPNADP+ oxidoreductase (3OAR8M10), EC 1.1.1.100
   8-methyl-3-oxo-decanoyl-ACP + proton + Nicotinamide adenine dinucleotide phosphate - reduced <-> 8-methyl-3-hydroxy-decanoyl-ACP + Nicotinamide adenine dinucleotide phosphate  (cytosol)
   Genes: HMPREF9957_RS08985

51. 8-methyl-3-hydroxy-decanoyl-ACP hydro-lyase (3HAD8M10), EC 4.2.1.59
   8-methyl-3-hydroxy-decanoyl-ACP -> 8-methyl-trans-dec-2-enoyl-ACP + Water  (cytosol)

52. 8mtdec2eACP[c][e]:nad[c]P+ oxidoreductase (A-specific) (EAR8M10), EC 1.3.1.10
   8-methyl-trans-dec-2-enoyl-ACP + proton + Nicotinamide adenine dinucleotide phosphate - reduced -> 8-methyl-decanoyl-ACP + Nicotinamide adenine dinucleotide phosphate  (cytosol)

53. 8-methyl-decanoyl-ACPmalonyl-[acyl-carrier-protein] C-acyltransferase (decarboxylating) (3OAS8M10), EC 2.3.1.41
   8-methyl-decanoyl-ACP + proton + Malonyl-[acyl-carrier protein] -> 10-methyl-3-oxo-dodecanoyl-ACP + acyl carrier protein + Carbon dioxide  (cytosol)
   Genes: HMPREF9957_RS08990 and HMPREF9957_RS08965

54. 10-methyl-3-oxo-dodecanoyl-ACPNADP+ oxidoreductase (3OAR10M12), EC 1.1.1.100
   10-methyl-3-oxo-dodecanoyl-ACP + proton + Nicotinamide adenine dinucleotide phosphate - reduced <-> 10-methyl-3-hydroxy-dodecanoyl-ACP + Nicotinamide adenine dinucleotide phosphate  (cytosol)
   Genes: HMPREF9957_RS08985

55. 10-methyl-3-hydroxy-dodecanoyl-ACP hydro-lyase (3HAD10M12), EC 4.2.1.59
   10-methyl-3-hydroxy-dodecanoyl-ACP -> 10-methyl-trans-dodec-2-enoyl-ACP + Water  (cytosol)

56. 10mtddec2eACP[c][e]:nad[c]P+ oxidoreductase (A-specific) (EAR10M12), EC 1.3.1.10
   10-methyl-trans-dodec-2-enoyl-ACP + proton + Nicotinamide adenine dinucleotide phosphate - reduced -> 10-methyl-dodecanoyl-ACP + Nicotinamide adenine dinucleotide phosphate  (cytosol)

57. 10-methyl-dodecanoyl-ACPmalonyl-[acyl-carrier-protein] C-acyltransferase (decarboxylating) (3OAS10M12), EC 2.3.1.41
   10-methyl-dodecanoyl-ACP + proton + Malonyl-[acyl-carrier protein] -> 12-methyl-3-oxo-tetra-decanoyl-ACP + acyl carrier protein + Carbon dioxide  (cytosol)
   Genes: HMPREF9957_RS08990 and HMPREF9957_RS08965

58. 12-methyl-3-oxo-tetra-decanoyl-ACPNADP+ oxidoreductase (3OAR12M14), EC 1.1.1.100
   12-methyl-3-oxo-tetra-decanoyl-ACP + proton + Nicotinamide adenine dinucleotide phosphate - reduced <-> 12-methyl-3-hydroxy-tetra-decanoyl-ACP + Nicotinamide adenine dinucleotide phosphate  (cytosol)
   Genes: HMPREF9957_RS08985

59. 12-methyl-3-hydroxy-tetra-decanoyl-ACP hydro-lyase (3HAD12M14), EC 4.2.1.59
   12-methyl-3-hydroxy-tetra-decanoyl-ACP -> 12-methyl-trans-tetra-dec-2-enoyl-ACP + Water  (cytosol)

60. 12mtmrs2eACP[c][e]:nad[c]P+ oxidoreductase (A-specific) (EAR12M14), EC 1.3.1.10
   12-methyl-trans-tetra-dec-2-enoyl-ACP + proton + Nicotinamide adenine dinucleotide phosphate - reduced -> 12-methyl-tetra-decanoyl-ACP + Nicotinamide adenine dinucleotide phosphate  (cytosol)

61. 12-methyl-tetra-decanoyl-ACPmalonyl-[acyl-carrier-protein] C-acyltransferase (decarboxylating) (3OAS12M14), EC 2.3.1.41
   12-methyl-tetra-decanoyl-ACP + proton + Malonyl-[acyl-carrier protein] -> 14-methyl-3-oxo-hexa-decanoyl-ACP + acyl carrier protein + Carbon dioxide  (cytosol)
   Genes: HMPREF9957_RS08965 and HMPREF9957_RS08990

62. 14-methyl-3-oxo-hexa-decanoyl-ACPNADP+ oxidoreductase (3OAR14M16), EC 1.1.1.100
   14-methyl-3-oxo-hexa-decanoyl-ACP + proton + Nicotinamide adenine dinucleotide phosphate - reduced <-> 14-methyl-3-hydroxy-hexa-decanoyl-ACP + Nicotinamide adenine dinucleotide phosphate  (cytosol)
   Genes: HMPREF9957_RS08985

63. 14-methyl-3-hydroxy-hexa-decanoyl-ACP hydro-lyase (3HAD14M16), EC 4.2.1.59
   14-methyl-3-hydroxy-hexa-decanoyl-ACP -> 14-methyl-trans-hexa-dec-2-enoyl-ACP + Water  (cytosol)

64. 14mtpalm2eACP[c][e]:nad[c]P+ oxidoreductase (A-specific) (EAR14M16), EC 1.3.1.10
   14-methyl-trans-hexa-dec-2-enoyl-ACP + proton + Nicotinamide adenine dinucleotide phosphate - reduced -> 14-methyl-hexa-decanoyl-ACP + Nicotinamide adenine dinucleotide phosphate  (cytosol)

65. 4-methyl-pentanoyl-ACPmalonyl-[acyl-carrier-protein] C-acyltransferase (decarboxylating) (3OAS4M5), EC 2.3.1.41
   4-methyl-pentanoyl-ACP + proton + Malonyl-[acyl-carrier protein] -> 6-methyl-3-oxo-heptanoyl-ACP + acyl carrier protein + Carbon dioxide  (cytosol)
   Genes: HMPREF9957_RS08990 and HMPREF9957_RS08965

66. 6-methyl-3-oxo-heptanoyl-ACPNADP+ oxidoreductase (3OAR6M7), EC 1.1.1.100
   6-methyl-3-oxo-heptanoyl-ACP + proton + Nicotinamide adenine dinucleotide phosphate - reduced <-> 6-methyl-3-hydroxy-heptanoyl-ACP + Nicotinamide adenine dinucleotide phosphate  (cytosol)
   Genes: HMPREF9957_RS08985

67. 3-oxoacyl-[acyl-carrier-protein] synthase (n-C6:0) (3OAS60), EC 2.3.1.41
   Butyryl-ACP (n-C4:0ACP) + proton + Malonyl-[acyl-carrier protein] -> 3-Oxohexanoyl-[acyl-carrier protein] + acyl carrier protein + Carbon dioxide  (cytosol)
   Genes: HMPREF9957_RS08965 and HMPREF9957_RS08990

68. 3-oxoacyl-[acyl-carrier-protein] reductase (n-C6:0) (3OAR60), EC 1.1.1.100
   3-Oxohexanoyl-[acyl-carrier protein] + proton + Nicotinamide adenine dinucleotide phosphate - reduced <-> (R)-3-Hydroxyhexanoyl-[acyl-carrier protein] + Nicotinamide adenine dinucleotide phosphate  (cytosol)
   Genes: HMPREF9957_RS08985

69. 6-methyl-heptanoyl-ACPmalonyl-[acyl-carrier-protein] C-acyltransferase (decarboxylating) (3OAS6M7), EC 2.3.1.41
   6-methyl-heptanoyl-ACP + proton + Malonyl-[acyl-carrier protein] -> 8-methyl-3-oxo-nonanoyl-ACP + acyl carrier protein + Carbon dioxide  (cytosol)
   Genes: HMPREF9957_RS08990 and HMPREF9957_RS08965

70. 8-methyl-3-oxo-nonanoyl-ACPNADP+ oxidoreductase (3OAR8M9), EC 1.1.1.100
   8-methyl-3-oxo-nonanoyl-ACP + proton + Nicotinamide adenine dinucleotide phosphate - reduced <-> 8-methyl-3-hydroxy-nonanoyl-ACP + Nicotinamide adenine dinucleotide phosphate  (cytosol)
   Genes: HMPREF9957_RS08985

71. 3-oxoacyl-[acyl-carrier-protein] synthase (n-C8:0) (3OAS80), EC 2.3.1.41
   proton + Hexanoyl-ACP (n-C6:0ACP) + Malonyl-[acyl-carrier protein] -> 3-Oxooctanoyl-[acyl-carrier protein] + acyl carrier protein + Carbon dioxide  (cytosol)
   Genes: HMPREF9957_RS08990 and HMPREF9957_RS08965

72. 3-oxoacyl-[acyl-carrier-protein] reductase (n-C8:0) (3OAR80), EC 1.1.1.100
   3-Oxooctanoyl-[acyl-carrier protein] + proton + Nicotinamide adenine dinucleotide phosphate - reduced <-> (R)-3-Hydroxyoctanoyl-[acyl-carrier protein] + Nicotinamide adenine dinucleotide phosphate  (cytosol)
   Genes: HMPREF9957_RS08985

73. 8-methyl-nonanoyl-ACPmalonyl-[acyl-carrier-protein] C-acyltransferase (decarboxylating) (3OAS8M9), EC 2.3.1.41
   8-methyl-nonanoyl-ACP + proton + Malonyl-[acyl-carrier protein] -> 10-methyl-3-oxo-undecanoyl-ACP + acyl carrier protein + Carbon dioxide  (cytosol)
   Genes: HMPREF9957_RS08990 and HMPREF9957_RS08965

74. 10-methyl-3-oxo-undecanoyl-ACPNADP+ oxidoreductase (3OAR10M11), EC 1.1.1.100
   10-methyl-3-oxo-undecanoyl-ACP + proton + Nicotinamide adenine dinucleotide phosphate - reduced <-> 10-methyl-3-hydroxy-undecanoyl-ACP + Nicotinamide adenine dinucleotide phosphate  (cytosol)
   Genes: HMPREF9957_RS08985

75. 3-hydroxyacyl-CoA dehydratase (3-hydroxybutanoyl-CoA) (ECOAH1), EC 4.2.1.17
   (S)-3-hydroxybutanoyl-CoA(4-) <-> crotonoyl-CoA(4-) + Water  (cytosol)
   Genes: WP_000400063.1

76. 3-hydroxyacyl-CoA dehydratase (3-hydroxyisobutyryl-CoA) (ECOAH12), EC 4.2.1.17
   2-Methylprop-2-enoyl-CoA + Water -> (S)-3-Hydroxyisobutyryl-CoA  (cytosol)
   Genes: WP_000400063.1

77. 3-hydroxyacyl-CoA dehydratase (3-hydroxyoctanoyl-CoA) (ECOAH3), EC 4.2.1.17
   (S)-3-Hydroxyoctanoyl-CoA <-> Water + trans-Oct-2-enoyl-CoA  (cytosol)
   Genes: WP_000400063.1

78. 3-hydroxyacyl-CoA dehydratase (3-hydroxydecanoyl-CoA) (ECOAH4), EC 4.2.1.17
   (S)-3-Hydroxydecanoyl-CoA <-> trans-Dec-2-enoyl-CoA + Water  (cytosol)
   Genes: WP_000400063.1

79. 3-hydroxyacyl-CoA dehydratase (3-hydroxydodecanoyl-CoA) (ECOAH5), EC 4.2.1.17
   (S)-3-Hydroxydodecanoyl-CoA <-> trans-Dodec-2-enoyl-CoA + Water  (cytosol)
   Genes: WP_000400063.1

80. 3-hydroxyacyl-CoA dehydratase (3-hydroxytetradecanoyl-CoA) (ECOAH6), EC 4.2.1.17
   (S)-3-Hydroxytetradecanoyl-CoA <-> Water + trans-Tetradec-2-enoyl-CoA  (cytosol)
   Genes: WP_000400063.1

81. 3-hydroxyacyl-CoA dehydratase (3-hydroxyhexadecanoyl-CoA) (ECOAH7), EC 4.2.1.17
   (S)-3-Hydroxyhexadecanoyl-CoA <-> Water + trans-Hexadec-2-enoyl-CoA  (cytosol)
   Genes: WP_000400063.1

82. 2-Methylprop-2-enoyl-CoA (2-Methylbut-2-enoyl-CoA) (ECOAH9), EC 4.2.1.17
   2-methylcrotonoyl-CoA(4-) + Water <-> (2S,3S)-3-hydroxy-2-methylbutanoyl-CoA(4-)  (cytosol)
   Genes: WP_000400063.1

83. beta-ketoacyl-ACP synthase (KAS14), EC 2.3.1.41
   Acetyl-ACP + proton + Malonyl-[acyl-carrier protein] -> acyl carrier protein + Acetoacetyl-ACP + Carbon dioxide  (cytosol)
   Genes: HMPREF9957_RS08965 and HMPREF9957_RS08990

84. 3-oxoacyl-[acyl-carrier-protein] reductase (n-C4:0) (3OAR40), EC 1.1.1.100
   Acetoacetyl-ACP + proton + Nicotinamide adenine dinucleotide phosphate - reduced <-> (3R)-3-Hydroxyacyl-[acyl-carrier protein] + Nicotinamide adenine dinucleotide phosphate  (cytosol)
   Genes: HMPREF9957_RS08985

Genes: HMPREF9957_RS08985, HMPREF9957_RS08990, HMPREF9957_RS08965, WP_000400063.1